One subsystem of GCF_001422545 (apachecolab/GEM-Generation-Pipeline), a genome-scale metabolic model of an organism or community that the file does not name: 12 reactions and 12 genes.
The model file names no subsystems; reactions are grouped by the subsystem or pathway that their identifiers have in BiGG, VMH, KEGG or MetaCyc, so a group may be only a fragment of its pathway.

1. 3-HYDROXYBUTYRATE-DEHYDROGENASE-RXN, EC 1.1.1.30
   (R)-3-Hydroxybutanoate + Nicotinamide adenine dinucleotide ⇌ Acetoacetate + H+ + Nicotinamide adenine dinucleotide - reduced  (cytosol)
   Genes: WP_056850186.1

2. Butanol synthase, EC 1.1.1.-
   Butanal + H+ + Nicotinamide adenine dinucleotide - reduced ⇌ 1-Butanol + Nicotinamide adenine dinucleotide  (cytosol)
   Genes: WP_056849839.1 or WP_056850240.1 or WP_056851750.1

3. Butanol synthase (NADPH), EC 1.1.1.-, 1.1.1.1, 1.1.1.188, 1.1.1.2, 1.1.1.21
   Butanal + H+ + Nicotinamide adenine dinucleotide phosphate - reduced → 1-Butanol + Nicotinamide adenine dinucleotide phosphate  (cytosol)

4. HCO3 equilibration reaction, EC 4.2.1.1
   CO2 + H2O ⇌ H+ + Bicarbonate  (cytosol)
   Genes: WP_056848570.1 or WP_056848571.1 (can also be spontaneous)

5. HMGL_2
   Hydroxymethylglutaryl CoA → Acetoacetate + Acetyl-CoA  (cytosol)
   Genes: WP_056848913.1

6. AAAN
   Acetaldehyde + Acetyl-CoA + H+ + Nicotinamide adenine dinucleotide - reduced ⇌ S-acetoin + Coenzyme A + Nicotinamide adenine dinucleotide  (cytosol)
   Genes: WP_056848203.1

7. T2ECR
   Crotonoyl-CoA + H+ + Nicotinamide adenine dinucleotide phosphate - reduced → Butanoyl-CoA + Nicotinamide adenine dinucleotide phosphate  (cytosol)
   Genes: WP_056851129.1

8. VACOAI_2
   4 H+ + Vinylacetyl-CoA ⇌ Crotonyl-CoA  (cytosol)

9. Acetoin dehydrogenase, EC 1.1.1.303
   R Acetoin + Nicotinamide adenine dinucleotide → Diacetyl + H+ + Nicotinamide adenine dinucleotide - reduced  (cytosol)
   Genes: WP_056851568.1 or WP_056851786.1

10. ACTD_1
   Diacetyl + Nicotinamide adenine dinucleotide - reduced + H+ → R Acetoin + Nicotinamide adenine dinucleotide  (cytosol)
   Genes: WP_056848729.1

11. Acetoin dehydrogenase
   R Acetoin + Nicotinamide adenine dinucleotide phosphate → Diacetyl + H+ + Nicotinamide adenine dinucleotide phosphate - reduced  (cytosol)
   Genes: WP_056851568.1 or WP_056851786.1

12. SAOR
   Diacetyl + Nicotinamide adenine dinucleotide - reduced + H+ → S-acetoin + Nicotinamide adenine dinucleotide  (cytosol)
   Genes: WP_056848729.1

Genes: WP_056848203.1, WP_056851568.1, WP_056851786.1, WP_056848729.1, WP_056850186.1, WP_056849839.1, WP_056850240.1, WP_056851750.1, WP_056848570.1, WP_056848571.1, WP_056848913.1, WP_056851129.1

Subsystem: Butanoate metabolism